One subsystem of Lactobacillus plantarum strain Nizo2029 (Tjmoutinho/Lactobacillus), a genome-scale metabolic model of Lactiplantibacillus plantarum: 7 reactions and 4 genes.
The model file names no subsystems; reactions are grouped by the subsystem or pathway that their identifiers have in BiGG, VMH, KEGG or MetaCyc, so a group may be only a fragment of its pathway.

- H2O + NAD + D-Erythrose4-phosphate => NADH + 2 H+ + 4-Phosphoerythronate in the cytosol. D-erythrose 4-phosphate:NAD+ oxidoreductase (EC 1.2.1.72), encoded by 1590_._231_._peg_._3138.
- ATP + Pyridoxal <=> ADP + Pyridoxal phosphate + H+ in the cytosol. ATP:pyridoxal 5'-phosphotransferase (EC 2.7.1.35), encoded by 1590_._231_._peg_._865.
- H2O + 4-(Phosphonooxy)-threonine => Phosphate + 4-Hydroxy-L-threonine in the cytosol. O-Phospho-4-hydroxy-L-threonine phospho-lyase (adding water) (EC 4.2.3.1), encoded by 1590_._231_._peg_._950.
- ATP + Pyridoxol <=> ADP + H+ + Pyridoxine phosphate in the cytosol. ATP:pyridoxine 5'-phosphotransferase (EC 2.7.1.-, 2.7.1.35), encoded by 1590_._231_._peg_._865.
- ATP + PM <=> ADP + H+ + Pyridoxamine phosphate in the cytosol. ATP:pyridoxal 5'-phosphotransferase (EC 2.7.1.35), encoded by 1590_._231_._peg_._865.
- 2-Oxoglutarate + 4-(Phosphonooxy)-threonine <=> L-Glutamate + 2-Oxo-3-hydroxy-4-phosphobutanoate in the cytosol. O-Phospho-4-hydroxy-L-threonine:2-oxoglutarate aminotransferase (EC 2.6.1.52), encoded by 1590_._231_._peg_._260.
- L-Glutamine + Glyceraldehyde3-phosphate + D-Ribulose5-phosphate => 3 H2O + Phosphate + Pyridoxal phosphate + L-Glutamate + H+ in the cytosol. Pyridoxal 5-phosphate synthase, no gene assigned.

Genes: 1590_._231_._peg_._3138, 1590_._231_._peg_._865, 1590_._231_._peg_._950, 1590_._231_._peg_._260

Subsystem: Vitamin B6 metabolism